One subsystem of GCA_000012845.1 (dienerlab/2026_strain_course), a genome-scale metabolic model of an organism or community that the file does not name: 3 reactions and 1 gene.

1. polyphosphate kinase, EC 2.7.4.1
   ATP + PPi <-> ADP + Triphosphate  (cytosol)
   Genes: CP000140_1_2221

2. Guanosine 3'-diphosphate 5'-triphosphate 5'-phosphohydrolase, EC 3.6.1.40
   H2O + Guanosine 5'-triphosphate,3'-diphosphate -> H+ + Phosphate + Guanosine 3',5'-bis(diphosphate)  (cytosol)
   KEGG R03409; MetaNetX MNXR100099

3. polyphosphate kinase, EC 2.7.4.1
   ATP + Phosphate -> ADP + PPi  (cytosol)
   Genes: CP000140_1_2221

Subsystem: polyphosphate metabolism